Porphyrin and chlorophyll metabolism in Lactobacillus bombicola
Subsystem of Lactobacillus bombicola strain R-53102 (Tjmoutinho/Lactobacillus), a genome-scale metabolic model of Lactobacillus bombicola. It holds 16 reactions and 2 genes.
The model file names no subsystems; reactions are grouped by the subsystem or pathway that their identifiers have in BiGG, VMH, KEGG or MetaCyc, so a group may be only a fragment of its pathway.

1. L-Glutamate:tRNA(Glu) ligase (AMP-forming) (rxn06937_c), EC 6.1.1.17, 6.1.1.24
   ATP + L-Glutamate + tRNA-Glu => PPi + AMP + H+ + L-Glutamyl-tRNA-Glu  (cytosol)
   Genes: 1505723_._3_._peg_._1294

2. protoheme ferro-lyase (protoporphyrin-forming) (rxn00224_c), EC 4.99.1.1
   Heme + 2 H+ => Protoporphyrin + Fe2+  (cytosol)

3. Protoporphyrinogen-IX:oxygen oxidoreductase (rxn02304_c), EC 1.3.3.4
   6 H2O + 2 Protoporphyrin => 3 O2 + 2 ProtoporphyrinogenIX  (cytosol)

4. Coproporphyrinogen:oxygen oxidoreductase(decarboxylating) (rxn02303_c), EC 1.3.3.3
   2 H2O + 2 CO2 + ProtoporphyrinogenIX => O2 + 2 H+ + CoproporphyrinogenIII  (cytosol)

5. Uroporphyrinogen-III carboxy-lyase (rxn02288_c), EC 4.1.1.37
   4 CO2 + CoproporphyrinogenIII => 4 H+ + UroporphyrinogenIII  (cytosol)

6. S-Adenosyl-L-methionine:uroporphyrin-III C-methyltransferase (rxn02287_c), EC 2.1.1.107
   2 S-Adenosyl-L-methionine + UroporphyrinogenIII => 2 S-Adenosyl-homocysteine + H+ + Precorrin 2  (cytosol)

7. S-Adenosyl-L-methionine:uroporphyrin-III C-methyltransferase (rxn02774_c), EC 1.3.1.76
   NAD + Precorrin 2 => NADH + 2 H+ + Sirohydrochlorin  (cytosol)

8. S-Adenosyl-L-methionine:uroporphyrin-III C-methyltransferase (rxn02056_c), EC 4.99.1.4
   Sirohydrochlorin + Fe2+ => 2 H+ + Siroheme  (cytosol)

9. ATP:cobinamide Cobeta-adenosyltransferase (rxn05029_c), EC 2.5.1.17
   ATP + H+ + Cobinamide => Triphosphate + Adenosyl cobinamide  (cytosol)

10. Adenosyl cobinamide kinase (rxn03536_c), EC 2.7.1.156
   ATP + Adenosyl cobinamide <=> ADP + H+ + Adenosyl cobinamide phosphate  (cytosol)
   Genes: 1505723_._3_._peg_._1350

11. rxn04413 (rxn04413_c), EC 2.7.1.156
   GTP + Adenosyl cobinamide <=> GDP + H+ + Adenosyl cobinamide phosphate  (cytosol)
   Genes: 1505723_._3_._peg_._1350

12. Adenosyl cobinamide phosphate guanyltransferase (rxn03537_c), EC 2.7.7.62
   GTP + Adenosyl cobinamide phosphate => PPi + H+ + Adenosylcobinamide-GDP  (cytosol)

13. Adenosylcobalamin 5'-phosphate synthase (rxn03538_c), EC 2.7.8.26
   alpha-Ribazole + Adenosylcobinamide-GDP => H+ + GMP + Calomide  (cytosol)

14. Fe(II):oxygen oxidoreductase (rxn00056_c), EC 1.16.3.1
   2 H2O + 4 fe3 => O2 + 4 H+ + 4 Fe2+  (cytosol)

15. Nicotinate-nucleotide:dimethylbenzimidazole phospho-D-ribosyltransferase (rxn02897_c), EC 2.4.2.21
   Nicotinate ribonucleotide + Dimethylbenzimidazole => H+ + Niacin + alpha-Ribazole 5'-phosphate  (cytosol)

16. alpha-ribazole 5-phosphate phosphatase (rxn03150_c), EC 3.1.3.73
   H2O + alpha-Ribazole 5'-phosphate => Phosphate + alpha-Ribazole  (cytosol)